Galactose metabolism in Gardnerella vaginalis
Subsystem of 2702.338 (emmamglass/bacterialvaginosis_interactions), a genome-scale metabolic model of Gardnerella vaginalis. It holds 3 reactions and 5 genes.
The model file names no subsystems; reactions are grouped by the subsystem or pathway that their identifiers have in BiGG, VMH, KEGG or MetaCyc, so a group may be only a fragment of its pathway.
Identifiers like gwc:GWCH70_0704 are KEGG genes, often of other species, which seem to stand in for this genome's matching genes.

1. Sucrose Alpha-Glucohydrolase, EC 3.2.1.10, 3.2.1.20, 3.2.1.26
   Sucrose + H2O ⇌ D-Fructose + ALPHA-D-GLUCOSE  (cytosol)
   Genes: gwc:GWCH70_0704 or gva:HMPREF0424_1332

2. 4-epimerase, EC 5.1.3.2
   UDP-glucose ⇌ UDP-galactose  (cytosol)
   Genes: gva:HMPREF0424_1119

3. UDP-D-galactopyranose furanomutase, EC 5.4.99.9
   UDP-galactose ⇌ UDP-D-galacto-1,4-furanose  (cytosol)
   Genes: gva:HMPREF0424_1179 or lacy:A4V08_23345

Genes: gwc:GWCH70_0704, gva:HMPREF0424_1332, gva:HMPREF0424_1119, gva:HMPREF0424_1179, lacy:A4V08_23345